A KEGG organism pathway
Organism: Zymomonas mobilis subsp. mobilis NCIMB 11163 (Prokaryotes > Bacteria > Alphaproteobacteria > Zymomonas) (part 2 of 5)
The steps and any description are KEGG's general ones. This genome's genes are matched to them by orthology.

Reaction sequence 11:
5) Indoleglycerol phosphate <=> L-Tryptophan. L-Serine + Indoleglycerol phosphate <=> L-Tryptophan + D-Glyceraldehyde 3-phosphate + H2O (R02722, EC 4.2.1.20). Catalysed by tryptophan synthase alpha chain: Za10_0673; tryptophan synthase beta chain: Za10_0672.

Reaction sequence 12:
1) Glycerone phosphate <=> D-Glyceraldehyde 3-phosphate. D-Glyceraldehyde 3-phosphate <=> Glycerone phosphate (R01015, EC 5.3.1.1). Catalysed by triosephosphate isomerase (TIM): Za10_0787.
2) D-Glyceraldehyde 3-phosphate <=> 3-Phospho-D-glyceroyl phosphate. D-Glyceraldehyde 3-phosphate + Orthophosphate + NAD+ <=> 3-Phospho-D-glyceroyl phosphate + NADH + H+ (R01061, EC 1.2.1.12). Catalysed by glyceraldehyde 3-phosphate dehydrogenase (phosphorylating): Za10_1032.
3) 3-Phospho-D-glyceroyl phosphate <=> 3-Phospho-D-glycerate. ATP + 3-Phospho-D-glycerate <=> ADP + 3-Phospho-D-glyceroyl phosphate (R01512, EC 2.7.2.3). Catalysed by phosphoglycerate kinase: Za10_1031.
4) 3-Phospho-D-glycerate <=> 2-Phospho-D-glycerate. 2-Phospho-D-glycerate <=> 3-Phospho-D-glycerate (R01518, EC 5.4.2.11). Catalysed by 2,3-bisphosphoglycerate-dependent phosphoglycerate mutase: Za10_0093.
5) 2-Phospho-D-glycerate <=> Phosphoenolpyruvate. 2-Phospho-D-glycerate <=> Phosphoenolpyruvate + H2O (R00658, EC 4.2.1.11). Catalysed by enolase 1/2/3: Za10_1606.
6) Phosphoenolpyruvate <=> Pyruvate. ATP + Pyruvate <=> ADP + Phosphoenolpyruvate (R00200, EC 2.7.1.40). Catalysed by pyruvate kinase: Za10_1054.

Reaction sequence 13:
1) L-Aspartate <=> 4-Phospho-L-aspartate. Reaction R00480 (Za10_1564), as in step 1 of reaction sequence 5.
2) 4-Phospho-L-aspartate <=> L-Aspartate 4-semialdehyde. Reaction R02291 (Za10_1780), as in step 2 of reaction sequence 5.
3) L-Aspartate 4-semialdehyde <=> L-Homoserine. L-Homoserine + NAD+ <=> L-Aspartate 4-semialdehyde + NADH + H+ (R01773, EC 1.1.1.3). Catalysed by homoserine dehydrogenase: Za10_0771. Alternatively: L-Homoserine + NADP+ <=> L-Aspartate 4-semialdehyde + NADPH + H+ (R01775, EC 1.1.1.3). Catalysed by homoserine dehydrogenase: Za10_0771.
4) L-Homoserine <=> O-Phospho-L-homoserine. ATP + L-Homoserine <=> ADP + O-Phospho-L-homoserine (R01771, EC 2.7.1.39). Catalysed by homoserine kinase type II: Za10_1614.
5) O-Phospho-L-homoserine <=> L-Threonine. O-Phospho-L-homoserine + H2O <=> L-Threonine + Orthophosphate (R01466, EC 4.2.3.1). Catalysed by threonine synthase: Za10_1251.

Reaction sequence 14:
1) L-Glutamate <=> N-Acetyl-L-glutamate. Acetyl-CoA + L-Glutamate <=> CoA + N-Acetyl-L-glutamate (R00259, EC 2.3.1.1). Catalysed by glutamate N-acetyltransferase / amino-acid N-acetyltransferase: Za10_0375.
2) N-Acetyl-L-glutamate <=> N-Acetyl-L-glutamate 5-phosphate. ATP + N-Acetyl-L-glutamate <=> ADP + N-Acetyl-L-glutamate 5-phosphate (R02649, EC 2.7.2.8). Catalysed by acetylglutamate kinase: Za10_1707.
3) N-Acetyl-L-glutamate 5-phosphate <=> N-Acetyl-L-glutamate 5-semialdehyde. N-Acetyl-L-glutamate 5-semialdehyde + Orthophosphate + NADP+ <=> N-Acetyl-L-glutamate 5-phosphate + NADPH + H+ (R03443, EC 1.2.1.38). Catalysed by N-acetyl-gamma-glutamyl-phosphate reductase: Za10_0481.
4) N-Acetyl-L-glutamate 5-semialdehyde <=> N-Acetylornithine. N-Acetylornithine + 2-Oxoglutarate <=> N-Acetyl-L-glutamate 5-semialdehyde + L-Glutamate (R02283, EC 2.6.1.11). Catalysed by acetylornithine/N-succinyldiaminopimelate aminotransferase: Za10_0837.
5) N-Acetylornithine <=> L-Ornithine. N-Acetylornithine + L-Glutamate <=> L-Ornithine + N-Acetyl-L-glutamate (R02282, EC 2.3.1.35). Catalysed by glutamate N-acetyltransferase / amino-acid N-acetyltransferase: Za10_0375.

Reaction sequence 15:
1) L-Aspartate <=> Iminoaspartate. L-Aspartate + Oxygen <=> Iminoaspartate + Hydrogen peroxide (R00481, EC 1.4.3.16). Catalysed by L-aspartate oxidase: Za10_1059.
2) Iminoaspartate <=> Quinolinate. Quinolinate + 2 H2O + Orthophosphate <=> Iminoaspartate + Glycerone phosphate (R04292, EC 2.5.1.72). Catalysed by quinolinate synthase: Za10_1269.
3) Quinolinate <=> Nicotinate D-ribonucleotide. Nicotinate D-ribonucleotide + Diphosphate + CO2 <=> Quinolinate + 5-Phospho-alpha-D-ribose 1-diphosphate (R03348, EC 2.4.2.19). Catalysed by nicotinate-nucleotide pyrophosphorylase (carboxylating): Za10_1270.
4) Nicotinate D-ribonucleotide <=> Deamino-NAD+. ATP + Nicotinate D-ribonucleotide <=> Diphosphate + Deamino-NAD+ (R03005, EC 2.7.7.18). Catalysed by nicotinate-nucleotide adenylyltransferase: Za10_1555.
5) Deamino-NAD+ <=> NAD+. ATP + Deamino-NAD+ + Ammonia <=> AMP + Diphosphate + NAD+ (R00189, EC 6.3.1.5). Catalysed by NAD+ synthase: Za10_0399.

Reaction sequence 16:
1) Pantothenate <=> D-4'-Phosphopantothenate. ATP + Pantothenate <=> ADP + D-4'-Phosphopantothenate (R03018, EC 2.7.1.33). Catalysed by type III pantothenate kinase: Za10_1273.
2) D-4'-Phosphopantothenate <=> (R)-4'-Phosphopantothenoyl-L-cysteine. CTP + D-4'-Phosphopantothenate + L-Cysteine <=> CMP + Diphosphate + (R)-4'-Phosphopantothenoyl-L-cysteine (R04231, EC 6.3.2.5). Catalysed by phosphopantothenoylcysteine decarboxylase / phosphopantothenate---cysteine ligase: Za10_0139.
3) (R)-4'-Phosphopantothenoyl-L-cysteine <=> Pantetheine 4'-phosphate. (R)-4'-Phosphopantothenoyl-L-cysteine <=> Pantetheine 4'-phosphate + CO2 (R03269, EC 4.1.1.36). Catalysed by phosphopantothenoylcysteine decarboxylase / phosphopantothenate---cysteine ligase: Za10_0139.
4) Pantetheine 4'-phosphate <=> Dephospho-CoA. ATP + Pantetheine 4'-phosphate <=> Diphosphate + Dephospho-CoA (R03035, EC 2.7.7.3). Catalysed by pantetheine-phosphate adenylyltransferase: Za10_0437.
5) Dephospho-CoA <=> CoA. ATP + Dephospho-CoA <=> ADP + CoA (R00130, EC 2.7.1.24). Catalysed by dephospho-CoA kinase: Za10_1137.

Reaction sequence 17:
1) Pimeloyl-[acyl-carrier protein] <=> 8-Amino-7-oxononanoate. Pimeloyl-[acyl-carrier protein] + L-Alanine <=> 8-Amino-7-oxononanoate + Acyl-carrier protein + CO2 (R10124, EC 2.3.1.47). Catalysed by 8-amino-7-oxononanoate synthase: Za10_0070, Za10_1226.
2) New starting compound: Pimeloyl-CoA <=> 8-Amino-7-oxononanoate. Pimeloyl-CoA + L-Alanine <=> 8-Amino-7-oxononanoate + CoA + CO2 (R03210, EC 2.3.1.47). Catalysed by 8-amino-7-oxononanoate synthase: Za10_0070, Za10_1226.
3) 8-Amino-7-oxononanoate <=> 7,8-Diaminononanoate. S-Adenosyl-L-methionine + 8-Amino-7-oxononanoate <=> S-Adenosyl-4-methylthio-2-oxobutanoate + 7,8-Diaminononanoate (R03231, EC 2.6.1.62). Catalysed by adenosylmethionine---8-amino-7-oxononanoate aminotransferase: Za10_1225.
4) 7,8-Diaminononanoate <=> Dethiobiotin. ATP + 7,8-Diaminononanoate + CO2 <=> ADP + Orthophosphate + Dethiobiotin (R03182, EC 6.3.3.3). Catalysed by dethiobiotin synthetase: Za10_1228.
5) Dethiobiotin <=> Biotin. Dethiobiotin + Sulfur donor + 2 S-Adenosyl-L-methionine + 2 e- + 2 H+ <=> Biotin + 2 L-Methionine + 2 5'-Deoxyadenosine (R01078, EC 2.8.1.6). Catalysed by biotin synthase: Za10_1102.

Reaction sequence 18:
1) Tetrahydrofolate <=> 5,10-Methylenetetrahydrofolate. 5,10-Methylenetetrahydrofolate + Glycine + H2O <=> Tetrahydrofolate + L-Serine (R00945, EC 2.1.2.1). Catalysed by glycine hydroxymethyltransferase: Za10_0129.
2) 5,10-Methylenetetrahydrofolate <=> 5,10-Methenyltetrahydrofolate. 5,10-Methylenetetrahydrofolate + NADP+ <=> 5,10-Methenyltetrahydrofolate + NADPH (R01220, EC 1.5.1.5). Catalysed by methylenetetrahydrofolate dehydrogenase (NADP+) / methenyltetrahydrofolate cyclohydrolase: Za10_0385.
3) 5,10-Methenyltetrahydrofolate <=> 10-Formyltetrahydrofolate. 5,10-Methenyltetrahydrofolate + H2O <=> 10-Formyltetrahydrofolate + H+ (R01655, EC 3.5.4.9). Catalysed by methylenetetrahydrofolate dehydrogenase (NADP+) / methenyltetrahydrofolate cyclohydrolase: Za10_0385.
4) 10-Formyltetrahydrofolate <=> Tetrahydrofolate. Tetrahydrofolate + Formate + ATP <=> ADP + Orthophosphate + 10-Formyltetrahydrofolate (R00943, EC 6.3.4.3). Catalysed by formate--tetrahydrofolate ligase: Za10_0795.

Reaction sequence 19:
1) beta-D-Glucose 6-phosphate <=> D-Glucono-1,5-lactone 6-phosphate. beta-D-Glucose 6-phosphate + NADP+ <=> D-Glucono-1,5-lactone 6-phosphate + NADPH + H+ (R02736, EC 1.1.1.363, 1.1.1.49). Catalysed by glucose-6-phosphate 1-dehydrogenase: Za10_0873.
2) D-Glucono-1,5-lactone 6-phosphate <=> 6-Phospho-D-gluconate. D-Glucono-1,5-lactone 6-phosphate + H2O <=> 6-Phospho-D-gluconate (R02035, EC 3.1.1.31). Catalysed by 6-phosphogluconolactonase: Za10_1721.
3) 6-Phospho-D-gluconate <=> 2-Dehydro-3-deoxy-6-phospho-D-gluconate. 6-Phospho-D-gluconate <=> 2-Dehydro-3-deoxy-6-phospho-D-gluconate + H2O (R02036, EC 4.2.1.12). Catalysed by phosphogluconate dehydratase: Za10_0872.
4) 2-Dehydro-3-deoxy-6-phospho-D-gluconate <=> D-Glyceraldehyde 3-phosphate + Pyruvate (R05605, EC 4.1.2.14). Catalysed by 2-dehydro-3-deoxyphosphogluconate aldolase / (4S)-4-hydroxy-2-oxoglutarate aldolase: Za10_0308.

Reaction sequence 20:
1) Sulfate <=> Adenylyl sulfate. ATP + Sulfate <=> Diphosphate + Adenylyl sulfate (R00529, EC 2.7.7.4). Catalysed by sulfate adenylyltransferase subunit 1: Za10_1173; sulfate adenylyltransferase subunit 2: Za10_1172.
2) Adenylyl sulfate <=> 3'-Phosphoadenylyl sulfate. ATP + Adenylyl sulfate <=> ADP + 3'-Phosphoadenylyl sulfate (R00509, EC 2.7.1.25). Catalysed by adenylylsulfate kinase: Za10_1174.
3) 3'-Phosphoadenylyl sulfate <=> Sulfite. Thioredoxin + 3'-Phosphoadenylyl sulfate <=> Thioredoxin disulfide + Sulfite + Adenosine 3',5'-bisphosphate (R02021, EC 1.8.4.8). Catalysed by phosphoadenosine phosphosulfate reductase: Za10_1170.
4) Sulfite <=> Hydrogen sulfide. Hydrogen sulfide + 3 NADP+ + 3 H2O <=> Sulfite + 3 NADPH + 3 H+ (R00858, EC 1.8.1.2). Catalysed by sulfite reductase (NADPH) flavoprotein alpha-component: Za10_1168; sulfite reductase (NADPH) hemoprotein beta-component: Za10_1169.

Reaction sequence 21:
1) 3-Methyl-2-oxobutanoic acid + Acetyl-CoA <=> alpha-Isopropylmalate. alpha-Isopropylmalate + CoA <=> Acetyl-CoA + 3-Methyl-2-oxobutanoic acid + H2O (R01213, EC 2.3.3.13). Catalysed by 2-isopropylmalate synthase: Za10_0395.
2) alpha-Isopropylmalate => (2R,3S)-3-Isopropylmalate. alpha-Isopropylmalate <=> 2-Isopropylmaleate + H2O (R03968, EC 4.2.1.33). Catalysed by 3-isopropylmalate/(R)-2-methylmalate dehydratase large subunit: Za10_1094; 3-isopropylmalate/(R)-2-methylmalate dehydratase small subunit: Za10_1093. Then: (2R,3S)-3-Isopropylmalate <=> 2-Isopropylmaleate + H2O (R04001, EC 4.2.1.33). Catalysed by 3-isopropylmalate/(R)-2-methylmalate dehydratase large subunit: Za10_1094; 3-isopropylmalate/(R)-2-methylmalate dehydratase small subunit: Za10_1093.
3) (2R,3S)-3-Isopropylmalate <=> 4-Methyl-2-oxopentanoate. (2R,3S)-3-Isopropylmalate + NAD+ <=> (2S)-2-Isopropyl-3-oxosuccinate + NADH + H+ (R04426, EC 1.1.1.85). Catalysed by 3-isopropylmalate dehydrogenase: Za10_0589. Then: 4-Methyl-2-oxopentanoate + CO2 <=> (2S)-2-Isopropyl-3-oxosuccinate (R01652). Non-enzymatic.

Reaction sequence 22 (genes listed for only part of it):
1) Acetyl-CoA <=> Malonyl-CoA. ATP + Acetyl-CoA + HCO3- <=> ADP + Orthophosphate + Malonyl-CoA (R00742, EC 6.4.1.2). Catalysed by acetyl-CoA carboxylase, biotin carboxylase subunit: Za10_0539; acetyl-CoA carboxylase carboxyl transferase subunit alpha: Za10_0659; acetyl-CoA carboxylase carboxyl transferase subunit beta: Za10_0674; acetyl-CoA carboxylase biotin carboxyl carrier protein: Za10_0538.
2) Malonyl-CoA <=> Malonyl-[acyl-carrier protein]. Malonyl-CoA + Acyl-carrier protein <=> CoA + Malonyl-[acyl-carrier protein] (R01626, EC 2.3.1.39). Catalysed by [acyl-carrier-protein] S-malonyltransferase: Za10_0110.
3) From the substrate of step 1: Acetyl-CoA <=> Acetyl-[acyl-carrier protein]. Reaction R01624. No gene is listed for this step.
4) Acetyl-[acyl-carrier protein] + Malonyl-[acyl-carrier protein] <=> Acetoacetyl-[acp]. Reaction R04355 (Za10_0063), as in step 1 of reaction sequence 1.
* Alternative to steps 3-4: Acetyl-CoA + Malonyl-[acyl-carrier protein] <=> Acetoacetyl-[acp]. Acetyl-CoA + Malonyl-[acyl-carrier protein] <=> Acetoacetyl-[acp] + CoA + CO2 (R10707, EC 2.3.1.180). Catalysed by 3-oxoacyl-[acyl-carrier-protein] synthase III: Za10_1245.

Reaction sequence 23:
1) Octanoyl-[acp] <=> [Lipoyl-carrier protein E2]-N6-octanoyl-L-lysine. Octanoyl-[acp] + Lipoyl-carrier protein E2 <=> [Lipoyl-carrier protein E2]-N6-octanoyl-L-lysine + Acyl-carrier protein (R12427, EC 2.3.1.181). Catalysed by lipoyl(octanoyl) transferase: Za10_0048.
2) [Lipoyl-carrier protein E2]-N6-octanoyl-L-lysine <=> Enzyme N6-(dihydrolipoyl)lysine. [Lipoyl-carrier protein E2]-N6-octanoyl-L-lysine + [Fe-S] cluster scaffold protein carrying a [4Fe-4S]2+ cluster + 2 S-Adenosyl-L-methionine + 2 Reduced [2Fe-2S] ferredoxin + 8 H+ <=> Enzyme N6-(dihydrolipoyl)lysine + [Fe-S] cluster scaffold protein + 2 Hydrogen sulfide + 4 Fe2+ + 2 L-Methionine + 2 5'-Deoxyadenosine + 2 Oxidized [2Fe-2S] ferredoxin (R12423, EC 2.8.1.8). Catalysed by lipoyl synthase: Za10_0194.
3) From the substrate of step 1: Octanoyl-[acp] <=> [Glycine cleavage system H]-N6-octanoyl-L-lysine. Octanoyl-[acp] + Glycine cleavage system H <=> [Glycine cleavage system H]-N6-octanoyl-L-lysine + Acyl-carrier protein (R12428, EC 2.3.1.181). Catalysed by lipoyl(octanoyl) transferase: Za10_0048.
4) [Glycine cleavage system H]-N6-octanoyl-L-lysine <=> Dihydrolipoylprotein. [Glycine cleavage system H]-N6-octanoyl-L-lysine + [Fe-S] cluster scaffold protein carrying a [4Fe-4S]2+ cluster + 2 S-Adenosyl-L-methionine + 2 Reduced [2Fe-2S] ferredoxin + 8 H+ <=> Dihydrolipoylprotein + [Fe-S] cluster scaffold protein + 2 Hydrogen sulfide + 4 Fe2+ + 2 L-Methionine + 2 5'-Deoxyadenosine + 2 Oxidized [2Fe-2S] ferredoxin (R12424, EC 2.8.1.8). Catalysed by lipoyl synthase: Za10_0194.

Reaction sequence 24:
1) 3-Phospho-D-glycerate <=> 3-Phosphonooxypyruvate. 3-Phospho-D-glycerate + NAD+ <=> 3-Phosphonooxypyruvate + NADH + H+ (R01513, EC 1.1.1.95). Catalysed by D-3-phosphoglycerate dehydrogenase / 2-oxoglutarate reductase: Za10_1534.
2) 3-Phosphonooxypyruvate <=> O-Phospho-L-serine. O-Phospho-L-serine + 2-Oxoglutarate <=> 3-Phosphonooxypyruvate + L-Glutamate (R04173, EC 2.6.1.52). Catalysed by phosphoserine aminotransferase: Za10_1535.
3) O-Phospho-L-serine <=> L-Serine. O-Phospho-L-serine + H2O <=> L-Serine + Orthophosphate (R00582, EC 3.1.3.3). Catalysed by phosphoserine phosphatase: Za10_0189.

Reaction sequence 25:
1) Chorismate <=> Prephenate (R01715, EC 5.4.99.5). Catalysed by chorismate mutase: Za10_0692.
2) Prephenate <=> Phenylpyruvate. Prephenate <=> Phenylpyruvate + H2O + CO2 (R01373, EC 4.2.1.51). Catalysed by prephenate dehydratase: Za10_1541.
3) Phenylpyruvate <=> L-Phenylalanine. L-Phenylalanine + 2-Oxoglutarate <=> Phenylpyruvate + L-Glutamate (R00694, EC 2.6.1.1, 2.6.1.57, 2.6.1.9). Catalysed by aspartate aminotransferase: Za10_0896; histidinol-phosphate aminotransferase: Za10_0693, Za10_0825, Za10_1175; aromatic-amino-acid transaminase: Za10_0361.

Reaction sequence 26:
1) Chorismate <=> Prephenate. Reaction R01715 (Za10_0692), as in step 1 of reaction sequence 25.
2) Prephenate <=> L-Arogenate. Oxaloacetate + L-Arogenate <=> L-Aspartate + Prephenate (R01731, EC 2.6.1.57). Catalysed by aromatic-amino-acid transaminase: Za10_0361.
3) L-Arogenate <=> L-Tyrosine. L-Arogenate + NAD+ <=> L-Tyrosine + CO2 + NADH + H+ (R00732, EC 1.3.1.43). Catalysed by cyclohexadieny/prephenate dehydrogenase: Za10_0826.

Reaction sequence 27:
1) L-Glutamate <=> L-Glutamyl 5-phosphate. ATP + L-Glutamate <=> ADP + L-Glutamyl 5-phosphate (R00239, EC 2.7.2.11). Catalysed by glutamate 5-kinase: Za10_1004.
2) L-Glutamyl 5-phosphate <=> L-Glutamate 5-semialdehyde. L-Glutamate 5-semialdehyde + Orthophosphate + NADP+ <=> L-Glutamyl 5-phosphate + NADPH + H+ (R03313, EC 1.2.1.41). Catalysed by glutamate-5-semialdehyde dehydrogenase: Za10_1556.
3) L-Glutamate 5-semialdehyde <=> (S)-1-Pyrroline-5-carboxylate. L-Glutamate 5-semialdehyde <=> (S)-1-Pyrroline-5-carboxylate + H2O (R03314). Non-enzymatic.
4) (S)-1-Pyrroline-5-carboxylate <=> L-Proline. L-Proline + NADP+ <=> (S)-1-Pyrroline-5-carboxylate + NADPH + H+ (R01251, EC 1.5.1.2). Catalysed by pyrroline-5-carboxylate reductase: Za10_0047, Za10_0918.

Reaction sequence 28:
1) Phosphatidate <=> CDP-diacylglycerol. CTP + Phosphatidate <=> Diphosphate + CDP-diacylglycerol (R01799, EC 2.7.7.41). Catalysed by phosphatidate cytidylyltransferase: Za10_0175.
2) CDP-diacylglycerol <=> Phosphatidylserine. CDP-diacylglycerol + L-Serine <=> CMP + Phosphatidylserine (R01800, EC 2.7.8.8). Catalysed by CDP-diacylglycerol---serine O-phosphatidyltransferase: Za10_0167.
3) Phosphatidylserine <=> Phosphatidylethanolamine. Phosphatidylserine <=> Phosphatidylethanolamine + CO2 (R02055, EC 4.1.1.65). Catalysed by phosphatidylserine decarboxylase: Za10_0166.

Reaction sequence 29:
1) Carbamoyl phosphate + L-Ornithine <=> L-Citrulline. Carbamoyl phosphate + L-Ornithine <=> Orthophosphate + L-Citrulline (R01398, EC 2.1.3.3). Catalysed by ornithine carbamoyltransferase: Za10_0836.
2) L-Citrulline + L-Aspartate <=> N-(L-Arginino)succinate. ATP + L-Citrulline + L-Aspartate <=> AMP + Diphosphate + N-(L-Arginino)succinate (R01954, EC 6.3.4.5). Catalysed by argininosuccinate synthase: Za10_0273.
3) N-(L-Arginino)succinate <=> L-Arginine + Fumarate. N-(L-Arginino)succinate <=> Fumarate + L-Arginine (R01086, EC 4.3.2.1). Catalysed by argininosuccinate lyase: Za10_1456.

Reaction sequence 30:
1) GDP-mannose <=> GDP-4-dehydro-6-deoxy-D-mannose. GDP-mannose <=> GDP-4-dehydro-6-deoxy-D-mannose + H2O (R00888, EC 4.2.1.47). Catalysed by GDPmannose 4,6-dehydratase: Za10_0100.
2) GDP-4-dehydro-6-deoxy-D-mannose <=> GDP-6-deoxy-D-mannose. GDP-6-deoxy-D-mannose + NAD+ <=> GDP-4-dehydro-6-deoxy-D-mannose + NADH + H+ (R03397, EC 1.1.1.281). Catalysed by GDP-4-dehydro-6-deoxy-D-mannose reductase: Za10_0101. Alternatively: GDP-6-deoxy-D-mannose + NADP+ <=> GDP-4-dehydro-6-deoxy-D-mannose + NADPH + H+ (R03399, EC 1.1.1.281). Catalysed by GDP-4-dehydro-6-deoxy-D-mannose reductase: Za10_0101.

Reaction sequence 31:
1) L-Serine <=> O-Acetyl-L-serine. L-Serine + Acetyl-CoA <=> O-Acetyl-L-serine + CoA (R00586, EC 2.3.1.30). Catalysed by serine O-acetyltransferase: Za10_1490.
2) O-Acetyl-L-serine + Hydrogen sulfide <=> L-Cysteine. O-Acetyl-L-serine + Hydrogen sulfide <=> L-Cysteine + Acetate (R00897, EC 2.5.1.47). Catalysed by cysteine synthase: Za10_0467, Za10_0528.

Reaction sequence 32:
1) L-Arginine <=> L-Ornithine. L-Arginine + H2O <=> L-Ornithine + Urea (R00551, EC 3.5.3.1). Catalysed by arginase: Za10_0815.
2) L-Ornithine <=> Putrescine. L-Ornithine <=> Putrescine + CO2 (R00670, EC 4.1.1.17). Catalysed by ornithine decarboxylase: Za10_0285.

Reaction sequence 33:
1) L-Glutamate <=> gamma-L-Glutamyl-L-cysteine. ATP + L-Glutamate + L-Cysteine <=> ADP + Orthophosphate + gamma-L-Glutamyl-L-cysteine (R00894, EC 6.3.2.2). Catalysed by glutamate---cysteine ligase: Za10_1651.
2) gamma-L-Glutamyl-L-cysteine <=> Glutathione. ATP + gamma-L-Glutamyl-L-cysteine + Glycine <=> ADP + Orthophosphate + Glutathione (R00497, EC 6.3.2.3). Catalysed by glutathione synthase: Za10_1230.

Reaction sequence 34:
1) UDP-glucose <=> UDP-glucuronate. UDP-glucose + H2O + 2 NAD+ <=> UDP-glucuronate + 2 NADH + 2 H+ (R00286, EC 1.1.1.22). Catalysed by UDPglucose 6-dehydrogenase: Za10_0469.
2) UDP-glucuronate <=> UDP-D-galacturonate (R01385, EC 5.1.3.6). Catalysed by UDP-glucuronate 4-epimerase: Za10_0357.

Reaction sequence 35 (genes listed for only part of it):
1) GTP <=> Formamidopyrimidine nucleoside triphosphate. Reaction R00428 (Za10_0105), as in step 1 of reaction sequence 7.
2) Formamidopyrimidine nucleoside triphosphate <=> 2,5-Diaminopyrimidine nucleoside triphosphate. Reaction R05046 (Za10_0105), as in step 2 of reaction sequence 7.
3) 2,5-Diaminopyrimidine nucleoside triphosphate <=> 2,5-Diamino-6-(5'-triphosphoryl-3',4'-trihydroxy-2'-oxopentyl)-amino-4-oxopyrimidine. Reaction R05048 (Za10_0105), as in step 3 of reaction sequence 7.
4) 2,5-Diamino-6-(5'-triphosphoryl-3',4'-trihydroxy-2'-oxopentyl)-amino-4-oxopyrimidine <=> 7,8-Dihydroneopterin 3'-triphosphate. Reaction R04639 (Za10_0105), as in step 4 of reaction sequence 7.
5) 7,8-Dihydroneopterin 3'-triphosphate <=> Dihydroneopterin phosphate. Reaction R04638. No gene is listed for this step.
6) Dihydroneopterin phosphate <=> 7,8-Dihydroneopterin. Reaction R04621. No gene is listed for this step.
7) 7,8-Dihydroneopterin <=> 6-(Hydroxymethyl)-7,8-dihydropterin. 7,8-Dihydroneopterin <=> Glycolaldehyde + 6-(Hydroxymethyl)-7,8-dihydropterin (R03504, EC 4.1.2.25). Catalysed by 7,8-dihydroneopterin aldolase/epimerase/oxygenase: Za10_0255.
8) 6-(Hydroxymethyl)-7,8-dihydropterin <=> 6-Hydroxymethyl-7,8-dihydropterin diphosphate. ATP + 6-(Hydroxymethyl)-7,8-dihydropterin <=> AMP + 6-Hydroxymethyl-7,8-dihydropterin diphosphate (R03503, EC 2.7.6.3). Catalysed by 2-amino-4-hydroxy-6-hydroxymethyldihydropteridine diphosphokinase: Za10_1570.
9) From the product of step 7: 6-(Hydroxymethyl)-7,8-dihydropterin <=> Dihydropteroate. 6-(Hydroxymethyl)-7,8-dihydropterin + 4-Aminobenzoate <=> Dihydropteroate + H2O (R03066, EC 2.5.1.15). Catalysed by dihydropteroate synthase: Za10_0299.
10) From the product of step 8: 6-Hydroxymethyl-7,8-dihydropterin diphosphate <=> Dihydropteroate. 6-Hydroxymethyl-7,8-dihydropterin diphosphate + 4-Aminobenzoate <=> Diphosphate + Dihydropteroate (R03067, EC 2.5.1.15). Catalysed by dihydropteroate synthase: Za10_0299.
11) Dihydropteroate <=> Dihydrofolate. ATP + Dihydropteroate + L-Glutamate <=> ADP + Orthophosphate + Dihydrofolate (R02237, EC 6.3.2.12, 6.3.2.17). Catalysed by dihydrofolate synthase / folylpolyglutamate synthase: Za10_0675.
12) Dihydrofolate <=> Tetrahydrofolate. Tetrahydrofolate + NAD+ <=> Dihydrofolate + NADH + H+ (R00936, EC 1.5.1.3). Catalysed by dihydrofolate reductase: Za10_0911. Alternatively: Tetrahydrofolate + NADP+ <=> Dihydrofolate + NADPH + H+ (R00939, EC 1.5.1.3). Catalysed by dihydrofolate reductase: Za10_0911.

Reaction sequence 36 (genes listed for only part of it):
1) CO2 + D-Ribulose 1,5-bisphosphate <=> 3-Phospho-D-glycerate. Reaction R00024. No gene is listed for this step.
2) 3-Phospho-D-glycerate <=> 3-Phospho-D-glyceroyl phosphate. Reaction R01512 (Za10_1031), as in step 3 of reaction sequence 12.
3) 3-Phospho-D-glyceroyl phosphate <=> D-Glyceraldehyde 3-phosphate. Reaction R01061 (Za10_1032), as in step 2 of reaction sequence 12.
4) D-Glyceraldehyde 3-phosphate <=> Glycerone phosphate. Reaction R01015 (Za10_0787), as in step 1 of reaction sequence 12.
5) D-Glyceraldehyde 3-phosphate + Glycerone phosphate <=> D-Fructose 1,6-bisphosphate. D-Fructose 1,6-bisphosphate <=> Glycerone phosphate + D-Glyceraldehyde 3-phosphate (R01068, EC 4.1.2.13). Catalysed by fructose-bisphosphate aldolase, class I: Za10_1029.
6) D-Fructose 1,6-bisphosphate <=> D-Fructose 6-phosphate. D-Fructose 1,6-bisphosphate + H2O <=> D-Fructose 6-phosphate + Orthophosphate (R00762, EC 3.1.3.11). Catalysed by fructose-1,6-bisphosphatase II / sedoheptulose-1,7-bisphosphatase: Za10_0772.
7) D-Fructose 6-phosphate + D-Glyceraldehyde 3-phosphate <=> D-Erythrose 4-phosphate + D-Xylulose 5-phosphate (R01067, EC 2.2.1.1). Catalysed by transketolase: Za10_1033.
8) D-Erythrose 4-phosphate + Glycerone phosphate <=> Sedoheptulose 1,7-bisphosphate. Sedoheptulose 1,7-bisphosphate <=> Glycerone phosphate + D-Erythrose 4-phosphate (R01829, EC 4.1.2.13). Catalysed by fructose-bisphosphate aldolase, class I: Za10_1029.
9) From the product of step 7: D-Erythrose 4-phosphate + D-Fructose 6-phosphate <=> Sedoheptulose 7-phosphate + D-Glyceraldehyde 3-phosphate. Reaction R08575. No gene is listed for this step.
10) From the product of step 8: Sedoheptulose 1,7-bisphosphate <=> Sedoheptulose 7-phosphate. Sedoheptulose 1,7-bisphosphate + H2O <=> Sedoheptulose 7-phosphate + Orthophosphate (R01845, EC 3.1.3.11, 3.1.3.37). Catalysed by fructose-1,6-bisphosphatase II / sedoheptulose-1,7-bisphosphatase: Za10_0772.
11) Sedoheptulose 7-phosphate + D-Glyceraldehyde 3-phosphate <=> D-Ribose 5-phosphate + D-Xylulose 5-phosphate (R01641, EC 2.2.1.1). Catalysed by transketolase: Za10_1033.
12) D-Ribose 5-phosphate <=> D-Ribulose 5-phosphate (R01056, EC 5.3.1.6). Catalysed by ribose 5-phosphate isomerase B: Za10_0130.
13) From the product of step 11: D-Xylulose 5-phosphate <=> D-Ribulose 5-phosphate. D-Ribulose 5-phosphate <=> D-Xylulose 5-phosphate (R01529, EC 5.1.3.1). Catalysed by ribulose-phosphate 3-epimerase: Za10_1159.
14) D-Ribulose 5-phosphate <=> D-Ribulose 1,5-bisphosphate. Reaction R01523. No gene is listed for this step.

Reaction sequence 37 (genes listed for only part of it):
1) Acetyl-CoA + Oxaloacetate <=> Citrate. Reaction R00351 (Za10_1206), as in step 1 of reaction sequence 9.
2) Citrate <=> Isocitrate. Reaction R01325 (Za10_0710), as in step 2 of reaction sequence 9. Then: Reaction R01900 (Za10_0710), as in step 2 of reaction sequence 9. Alternatively: Reaction R01324 (Za10_0710), as in step 2 of reaction sequence 9.
3) Isocitrate <=> 2-Oxoglutarate. Reaction R01899 (Za10_0709), as in step 3 of reaction sequence 9. Then: Reaction R00268 (Za10_0709), as in step 3 of reaction sequence 9. Alternatively: Reaction R00267 (Za10_0709), as in step 3 of reaction sequence 9.
4) 2-Oxoglutarate + Enzyme N6-(lipoyl)lysine => [Dihydrolipoyllysine-residue succinyltransferase] S-succinyldihydrolipoyllysine. Reaction R00621 then R03316 or R01700. No gene is listed for this step.
5) [Dihydrolipoyllysine-residue succinyltransferase] S-succinyldihydrolipoyllysine => Succinyl-CoA + Enzyme N6-(dihydrolipoyl)lysine. Reaction R02570. No gene is listed for this step.
6) Enzyme N6-(dihydrolipoyl)lysine <=> Enzyme N6-(lipoyl)lysine. Enzyme N6-(dihydrolipoyl)lysine + NAD+ <=> Enzyme N6-(lipoyl)lysine + NADH + H+ (R07618, EC 1.8.1.4). Catalysed by dihydrolipoyl dehydrogenase: Za10_0743.
7) Succinyl-CoA <=> Succinate. ATP + Succinate + CoA <=> ADP + Orthophosphate + Succinyl-CoA (R00405, EC 6.2.1.5). Catalysed by succinyl-CoA synthetase alpha subunit: Za10_0687; succinyl-CoA synthetase beta subunit: Za10_1718.
8) Succinate <=> Fumarate. Reaction R02164. No gene is listed for this step.
9) Fumarate <=> (S)-Malate. (S)-Malate <=> Fumarate + H2O (R01082, EC 4.2.1.2). Catalysed by fumarate hydratase, class I: Za10_0043.
10) (S)-Malate <=> Oxaloacetate. Reaction R00342 or R00361. No gene is listed for this step.

Reaction sequence 38 (genes listed for only part of it):
1) beta-D-Glucose 6-phosphate <=> D-Glucono-1,5-lactone 6-phosphate. Reaction R02736 (Za10_0873), as in step 1 of reaction sequence 19. Alternatively: beta-D-Glucose 6-phosphate + NAD+ <=> D-Glucono-1,5-lactone 6-phosphate + NADH + H+ (R10907, EC 1.1.1.363). Catalysed by glucose-6-phosphate 1-dehydrogenase: Za10_0873.
2) D-Glucono-1,5-lactone 6-phosphate <=> 6-Phospho-D-gluconate. Reaction R02035 (Za10_1721), as in step 2 of reaction sequence 19.
3) 6-Phospho-D-gluconate <=> D-Ribulose 5-phosphate. Reaction R01528 or R10221. No gene is listed for this step.
4) D-Ribulose 5-phosphate <=> D-Xylulose 5-phosphate. Reaction R01529 (Za10_1159), as in step 13 of reaction sequence 36.
5) From the product of step 3: D-Ribulose 5-phosphate <=> D-Ribose 5-phosphate. Reaction R01056 (Za10_0130), as in step 12 of reaction sequence 36.
6) D-Ribose 5-phosphate + D-Xylulose 5-phosphate <=> Sedoheptulose 7-phosphate + D-Glyceraldehyde 3-phosphate. Reaction R01641 (Za10_1033), as in step 11 of reaction sequence 36.
7) Sedoheptulose 7-phosphate + D-Glyceraldehyde 3-phosphate <=> D-Erythrose 4-phosphate + D-Fructose 6-phosphate. Reaction R08575. No gene is listed for this step.
8) D-Erythrose 4-phosphate + D-Xylulose 5-phosphate <=> D-Fructose 6-phosphate + D-Glyceraldehyde 3-phosphate. Reaction R01067 (Za10_1033), as in step 7 of reaction sequence 36.
9) D-Fructose 6-phosphate <=> alpha-D-Glucose 6-phosphate. alpha-D-Glucose 6-phosphate <=> D-Fructose 6-phosphate (R13199, EC 5.3.1.9). Catalysed by glucose-6-phosphate isomerase: Za10_0121.
10) alpha-D-Glucose 6-phosphate <=> beta-D-Glucose 6-phosphate (R02739, EC 5.3.1.9). Catalysed by glucose-6-phosphate isomerase: Za10_0121.

Reaction sequence 39 (genes listed for only part of it):
1) L-Aspartate <=> 4-Phospho-L-aspartate. Reaction R00480 (Za10_1564), as in step 1 of reaction sequence 5.
2) 4-Phospho-L-aspartate <=> L-Aspartate 4-semialdehyde. Reaction R02291 (Za10_1780), as in step 2 of reaction sequence 5.
3) L-Aspartate 4-semialdehyde <=> L-Homoserine. Reaction R01773 (Za10_0771), as in step 3 of reaction sequence 13. Alternatively: Reaction R01775 (Za10_0771), as in step 3 of reaction sequence 13.
4) L-Homoserine <=> O-Succinyl-L-homoserine. Succinyl-CoA + L-Homoserine <=> CoA + O-Succinyl-L-homoserine (R01777, EC 2.3.1.46). Catalysed by homoserine O-acetyltransferase/O-succinyltransferase: Za10_0989.
5) O-Succinyl-L-homoserine <=> L-Cystathionine. Reaction R03260. No gene is listed for this step.
6) From the product of step 3: L-Homoserine <=> O-Phospho-L-homoserine. Reaction R01771 (Za10_1614), as in step 4 of reaction sequence 13.
7) O-Phospho-L-homoserine <=> L-Cystathionine. Reaction R13363. No gene is listed for this step.
8) L-Cystathionine <=> L-Homocysteine. L-Cystathionine + H2O <=> L-Homocysteine + Ammonia + Pyruvate (R01286, EC 4.4.1.13). Catalysed by cysteine-S-conjugate beta-lyase: Za10_0905.
9) L-Homocysteine <=> L-Methionine. 5-Methyltetrahydrofolate + L-Homocysteine <=> Tetrahydrofolate + L-Methionine (R00946, EC 2.1.1.13). Catalysed by 5-methyltetrahydrofolate--homocysteine methyltransferase: Za10_1479, Za10_1480. Alternatively: 5-Methyltetrahydropteroyltri-L-glutamate + L-Homocysteine <=> Tetrahydropteroyltri-L-glutamate + L-Methionine (R04405, EC 2.1.1.14). Catalysed by 5-methyltetrahydropteroyltriglutamate--homocysteine methyltransferase: Za10_0305.

Reaction sequence 40 (genes listed for only part of it):
1) L-Glutamate <=> L-Glutamyl-tRNA(Glu). tRNA(Glu) + L-Glutamate + ATP <=> L-Glutamyl-tRNA(Glu) + Diphosphate + AMP (R05578, EC 6.1.1.17). Catalysed by glutamyl-tRNA synthetase: Za10_0398, Za10_1205.
2) L-Glutamyl-tRNA(Glu) <=> (S)-4-Amino-5-oxopentanoate. Reaction R04109. No gene is listed for this step.
3) (S)-4-Amino-5-oxopentanoate <=> 5-Aminolevulinate. Reaction R02272. No gene is listed for this step.
4) 5-Aminolevulinate <=> Porphobilinogen. 2 5-Aminolevulinate <=> Porphobilinogen + 2 H2O (R00036, EC 4.2.1.24). Catalysed by porphobilinogen synthase: Za10_1261.
5) Porphobilinogen <=> Hydroxymethylbilane. 4 Porphobilinogen + H2O <=> Hydroxymethylbilane + 4 Ammonia (R00084, EC 2.5.1.61). Catalysed by hydroxymethylbilane synthase: Za10_1240.
6) Hydroxymethylbilane <=> Uroporphyrinogen III. Hydroxymethylbilane <=> Uroporphyrinogen III + H2O (R03165, EC 4.2.1.75). Catalysed by uroporphyrinogen-III synthase: Za10_1241.

This pathway is Metabolic pathways - Zymomonas mobilis subsp. mobilis NCIMB 11163.
KEGG pathway zmn01100
